1496.4688.PATRIC.KEGGprot.bhi (csbl/cdifficile_diet_interactions): Phenylpropanoid biosynthesis
Organism: an organism or community that the file does not name
4 reactions and 4 genes.
The model file names no subsystems; reactions are grouped by the subsystem or pathway that their identifiers have in BiGG, VMH, KEGG or MetaCyc, so a group may be only a fragment of its pathway.
Identifiers like bce:BC4378 are KEGG genes, often of other species, which seem to stand in for this genome's matching genes.

reaction | equation | compartment | EC | gene rule | PMID
rxn33703_c: S-Adenosyl-L-Methionine:Caffeoyl-Coa 3-O-Methyltransferase | 5-Hydroxyferuloyl-CoA + S-Adenosyl-L-methionine ⇌ Sinapoyl-CoA + S-Adenosyl-homocysteine + H+ | cytosol | 2.1.1.104 | bce:BC4378 | -
rxn02118_c: phenylacrylic acid decarboxylase | 4-Coumarate + H+ → 4-Vinylphenol + CO2 | cytosol | 4.1.1.- | din:Selin_2041 | -
rxn02415_c: rxn02415 | Caffeate + H+ → 3,4-Dihydroxystyrene + CO2 | cytosol | 4.1.1.- | din:Selin_2041 | -
rxn33569_c: Beta-D-Glucosyl-2-Coumarinate Glucohydrolase | beta-D-Glucosyl-2-coumarinate + H2O ⇌ 2-Coumarinate + beta-D-Glucose | cytosol | 3.2.1.21 | now:GBF35_11770 or noa:BKM31_32915 | -

Genes: bce:BC4378, din:Selin_2041, now:GBF35_11770, noa:BKM31_32915